Valine, leucine and isoleucine degradation in Ruminococcus sp. 37 24 & sp. 2789STDY5834934 (metagenomic species pangenome msp_0286)
Subsystem of Gut microbiome atlas model msp_0286, a genome-scale metabolic model of Ruminococcus sp. 37 24 & sp. 2789STDY5834934 (metagenomic species pangenome msp_0286). It holds 6 reactions.
The model file names no subsystems; reactions are grouped by the subsystem or pathway that their identifiers have in BiGG, VMH, KEGG or MetaCyc, so a group may be only a fragment of its pathway.

reaction | equation | compartment | EC | gene rule | PMID
(R)-2-Methyl-3-oxopropanoyl-CoA CoA-carbonylmutase | L-methylmalonyl-CoA ⇌ Succinyl-CoA | cytosol | 5.4.99.2 | - | -
L-Leucine:2-oxoglutarate aminotransferase | 2-Oxoglutarate + L-Leucine ⇌ L-Glutamate + 4MOP | cytosol | 2.6.1.42, 2.6.1.6, 2.6.1.67 | - | -
L-Valine:2-oxoglutarate aminotransferase | 2-Oxoglutarate + L-Valine ⇌ L-Glutamate + 3-Methyl-2-oxobutanoate | cytosol | 2.6.1.42, 2.6.1.6 | - | -
L-Isoleucine:2-oxoglutarate aminotransferase | 2-Oxoglutarate + L-Isoleucine ⇌ L-Glutamate + 3MOP | cytosol | 2.6.1.42 | - | -
Propanoyl-CoA:carbon-dioxide ligase (ADP-forming) | ATP + Propionyl-CoA + H2CO3 → ADP + Phosphate + H+ + D-methylmalonyl-CoA | cytosol | 6.4.1.3 | - | -
(S)-Methylmalonate semialdehyde:NAD+ oxidoreductase | H2O + NAD + 3-Oxo-2-methylpropanoate → NADH + 2 H+ + Methylmalonate | cytosol | 1.2.1.3 | - | -